Model Exported from COBRA Toolbox (emilpaulitz/PCM): MetaCyc:L-phenylalanine degradation III
Organism: an organism or community that the file does not name
4 reactions and 2 genes.

1. L-Phenylalanine:2-oxoglutarate aminotransferase (R00694_EXP_1), EC 2.6.1.1, 2.6.1.9
   alpha-Ketoglutarate, 2-Oxoglutarate + Phenylalanine + 0.0205236 prot_G00500 => Glutamate + Phenylpyruvate  (chloroplast)
   Genes: ATTanz_1_2G22260

2. L-Phenylalanine:2-oxoglutarate aminotransferase (reversible) (R00694_REV_EXP_1), EC 2.6.1.1, 2.6.1.9
   Glutamate + Phenylpyruvate + 0.0205236 prot_G00500 => alpha-Ketoglutarate, 2-Oxoglutarate + Phenylalanine  (chloroplast)
   Genes: ATTanz_1_2G22260

3. L-Phenylalanine:2-oxoglutarate aminotransferase (R00694_EXP_2), EC 2.6.1.1, 2.6.1.9
   alpha-Ketoglutarate, 2-Oxoglutarate + Phenylalanine + 0.0206248 prot_G01112 => Glutamate + Phenylpyruvate  (chloroplast)
   Genes: ATTanz_1_4G39110

4. L-Phenylalanine:2-oxoglutarate aminotransferase (reversible) (R00694_REV_EXP_2), EC 2.6.1.1, 2.6.1.9
   Glutamate + Phenylpyruvate + 0.0206248 prot_G01112 => alpha-Ketoglutarate, 2-Oxoglutarate + Phenylalanine  (chloroplast)
   Genes: ATTanz_1_4G39110